Purine metabolism in an organism or community that the file does not name
Subsystem of MacPyrAA_SEED_model (natJimenez/eukaryo_methods), a genome-scale metabolic model of an organism or community that the file does not name. It holds 46 reactions and 52 genes.
The model file names no subsystems; reactions are grouped by the subsystem or pathway that their identifiers have in BiGG, VMH, KEGG or MetaCyc, so a group may be only a fragment of its pathway.

- ATP + AMP + H+ <=> 2 ADP in the cytosol_0. ATP:AMP phosphotransferase (EC 2.7.4.3), encoded by 9538772.fgenesh2_kg.13__3181__TRINITY_DN54419_c0_g1_i2 or 9393824.fgenesh2_kg.3__5728__TRINITY_DN4262_c0_g5_i1 or 9391033.fgenesh2_kg.3__2937__TRINITY_DN4262_c0_g5_i1 or 8803369.MIX54422_89_32.
- ATP + AMP + H+ <=> 2 ADP in the stroma_0. ATP:AMP phosphotransferase (EC 2.7.4.3), encoded by 8803369.MIX54422_89_32 or 9393824.fgenesh2_kg.3__5728__TRINITY_DN4262_c0_g5_i1 or 9538772.fgenesh2_kg.13__3181__TRINITY_DN54419_c0_g1_i2 or 9391033.fgenesh2_kg.3__2937__TRINITY_DN4262_c0_g5_i1.
- ATP + AMP + H+ <=> 2 ADP in the mitochondria_0. ATP:AMP phosphotransferase (EC 2.7.4.3), encoded by 9393824.fgenesh2_kg.3__5728__TRINITY_DN4262_c0_g5_i1 or 9538772.fgenesh2_kg.13__3181__TRINITY_DN54419_c0_g1_i2 or 9391033.fgenesh2_kg.3__2937__TRINITY_DN4262_c0_g5_i1 or 8803369.MIX54422_89_32.
- ATP + AMP + H+ <=> 2 ADP in the nucleus_0. ATP:AMP phosphotransferase (EC 2.7.4.3), encoded by 8803369.MIX54422_89_32 or 9391033.fgenesh2_kg.3__2937__TRINITY_DN4262_c0_g5_i1 or 9538772.fgenesh2_kg.13__3181__TRINITY_DN54419_c0_g1_i2 or 9393824.fgenesh2_kg.3__5728__TRINITY_DN4262_c0_g5_i1.
- H2O + 2 H+ + Urea => CO2 + 2 NH3 in the cytosol_0. Urea amidohydrolase (EC 3.5.1.5), encoded by 8858787.g20990.t1 or 8869684.g7903.t1 or 5062519.estExt_Genemark4.C_30_t10252.
- ATP + Adenosine => ADP + AMP + H+ in the cytosol_0. ATP:adenosine 5'-phosphotransferase (EC 2.7.1.20, 2.7.1.74), encoded by 9681962.fgenesh2_kg.26__9887__TRINITY_DN25816_c0_g1_i5 or 9361731.fgenesh2_kg.1__13078__TRINITY_DN25816_c0_g1_i5 or 9748771.fgenesh2_kg.contig_37__1789__TRINITY_DN74342_c0_g1_i6.
- ATP + GDP <=> ADP + GTP in the cytosol_0. ATP GDP phosphotransferase (EC 2.7.4.6), encoded by 9419035.fgenesh2_kg.4__11232__TRINITY_DN32359_c0_g1_i5 or 9485494.fgenesh2_kg.9__1597__TRINITY_DN13362_c0_g4_i1 or 9800863.fgenesh2_pm.10__126 or 9719000.fgenesh2_kg.30__6137__TRINITY_DN12449_c0_g1_i1 or 9558985.fgenesh2_kg.14__8973__TRINITY_DN3441_c2_g1_i1.
- ATP + GDP <=> ADP + GTP in the stroma_0. ATP GDP phosphotransferase d0 (EC 2.7.4.6), encoded by 9419035.fgenesh2_kg.4__11232__TRINITY_DN32359_c0_g1_i5 or 9485494.fgenesh2_kg.9__1597__TRINITY_DN13362_c0_g4_i1 or 9800863.fgenesh2_pm.10__126 or 9719000.fgenesh2_kg.30__6137__TRINITY_DN12449_c0_g1_i1 or 9558985.fgenesh2_kg.14__8973__TRINITY_DN3441_c2_g1_i1.
- ATP + GDP <=> ADP + GTP in the mitochondria_0. ATP GDP phosphotransferase m0 (EC 2.7.4.6), encoded by 9485494.fgenesh2_kg.9__1597__TRINITY_DN13362_c0_g4_i1 or 9419035.fgenesh2_kg.4__11232__TRINITY_DN32359_c0_g1_i5 or 9558985.fgenesh2_kg.14__8973__TRINITY_DN3441_c2_g1_i1 or 9719000.fgenesh2_kg.30__6137__TRINITY_DN12449_c0_g1_i1 or 9800863.fgenesh2_pm.10__126.
- ATP + GDP <=> ADP + GTP in the nucleus_0. ATP GDP phosphotransferase n0 (EC 2.7.4.6), encoded by 9800863.fgenesh2_pm.10__126 or 9719000.fgenesh2_kg.30__6137__TRINITY_DN12449_c0_g1_i1 or 9558985.fgenesh2_kg.14__8973__TRINITY_DN3441_c2_g1_i1 or 9419035.fgenesh2_kg.4__11232__TRINITY_DN32359_c0_g1_i5 or 9485494.fgenesh2_kg.9__1597__TRINITY_DN13362_c0_g4_i1.
- ATP + GDP <=> ADP + GTP in the peroxisome_0. ATP GDP phosphotransferase x0 (EC 2.7.4.6), encoded by 9558985.fgenesh2_kg.14__8973__TRINITY_DN3441_c2_g1_i1 or 9719000.fgenesh2_kg.30__6137__TRINITY_DN12449_c0_g1_i1 or 9800863.fgenesh2_pm.10__126 or 9485494.fgenesh2_kg.9__1597__TRINITY_DN13362_c0_g4_i1 or 9419035.fgenesh2_kg.4__11232__TRINITY_DN32359_c0_g1_i5.
- H2O + L-Glutamine + PRPP => PPi + L-Glutamate + H+ + 5-Phosphoribosylamine in the stroma_0. 5 phosphoribosylamine diphosphate phospho alpha D ribosyltransferase glutamate amidating d0 (EC 2.4.2.14), encoded by 9799925.fgenesh2_pm.6__121 or 9684229.fgenesh2_kg.27__401__TRINITY_DN13199_c0_g1_i11.
- ATP + Glycine + 5-Phosphoribosylamine => ADP + Phosphate + H+ + GAR in the stroma_0. 5-Phospho-D-ribosylamine:glycine ligase (ADP-forming) (EC 6.3.4.13), encoded by 9805972.estExt_fgenesh2_pm.C_30224 or 9811602.estExt_fgenesh2_pm.C_contig_410046 or 9592322.fgenesh2_kg.17__10219__TRINITY_DN764_c1_g1_i1.
- 10-Formyltetrahydrofolate + GAR => H+ + Tetrahydrofolate + N-Formyl-GAR in the stroma_0. 10 Formyltetrahydrofolate 5 phosphoribosylglycinamide formyltransferase d0 (EC 2.1.2.2), encoded by 9689437.fgenesh2_kg.27__5609__TRINITY_DN66708_c0_g1_i1 or 9813411.estExt_fgenesh2_pg.C_3_t10317.
- H2O + ATP + L-Glutamine + N-Formyl-GAR => ADP + Phosphate + L-Glutamate + H+ + 5'-Phosphoribosylformylglycinamidine in the stroma_0. 5 Phosphoribosylformylglycinamide L glutamine amido ligase ADP forming d0 (EC 6.3.5.3), encoded by (9799238.fgenesh2_pm.4__101 or 8869412.g21436.t1 or 980478.CE980477_1369 or 9340273.fgenesh2_pg.19__391 or 9807371.estExt_fgenesh2_pm.C_80052) or (980478.CE980477_1369 or 9340273.fgenesh2_pg.19__391 or 9807371.estExt_fgenesh2_pm.C_80052 or 9799238.fgenesh2_pm.4__101 or 8869412.g21436.t1).
- ATP + 5'-Phosphoribosylformylglycinamidine => ADP + Phosphate + H+ + AIR in the stroma_0. 2 Formamido N1 5 phosphoribosylacetamidine cyclo ligase ADP forming d0 (EC 6.3.3.1), encoded by 8769214.MIX20267_3921_52.
- H+ + 5'-Phosphoribosyl-4-carboxy-5-aminoimidazole <=> CO2 + AIR in the stroma_0. 1-(5-Phospho-D-ribosyl)-5-amino-4-imidazolecarboxylate carboxy-lyase (EC 4.1.1.21), encoded by 9803366.fgenesh2_pm.26__107 or 9803366.fgenesh2_pm.26__107.
- H2O + IMP <=> FAICAR in the stroma_0. IMP 1,2-hydrolase (decyclizing) (EC 2.1.2.3, 3.5.4.10), encoded by 1214522.estExt_Genewise1Plus.C_4_t20091 or 5067997.estExt_Genemark4.C_contig_530103.
- H2O + NAD + IMP <=> NADH + H+ + XMP in the cytosol_0. IMP:NAD+ oxidoreductase (EC 1.1.1.205), encoded by 9807746.estExt_fgenesh2_pm.C_100058.
- H2O + ATP + L-Glutamine + XMP => PPi + AMP + L-Glutamate + 3 H+ + GMP in the cytosol_0. Xanthosine-5'-phosphate:L-glutamine amido-ligase (AMP-forming) (EC 6.3.5.2), encoded by 8863657.g10524.t1 or 1131747.gw1.2.482.1 or 8866859.g19091.t1 or 9798624.fgenesh2_pm.2__24.
- ATP + H+ + GMP <=> ADP + GDP in the cytosol_0. ATP GMP phosphotransferase (EC 2.7.4.8), encoded by 9799150.fgenesh2_pm.4__13 or 9805487.estExt_fgenesh2_pm.C_10091 or 9463436.fgenesh2_kg.7__7484__TRINITY_DN2751_c0_g1_i5.
- GTP + L-Aspartate + IMP => Phosphate + GDP + 2 H+ + Adenylosuccinate in the stroma_0. IMP:L-aspartate ligase (GDP-forming) (EC 6.3.4.4), encoded by 9806264.estExt_fgenesh2_pm.C_40084 or 8871095.g12320.t1 or 8864704.g10080.t1.
- Adenylosuccinate <=> AMP + Fumarate in the stroma_0. N6 1 2 dicarboxyethylAMP AMP lyase fumarate forming d0 (EC 4.3.2.2), encoded by unknown gene.
- SAICAR <=> H+ + Fumarate + AICAR in the stroma_0. 1 5 Phosphoribosyl 5 amino 4 N succinocarboxamide imidazole AMP lyase d0 (EC 4.3.2.2), encoded by unknown gene.
- 10-Formyltetrahydrofolate + AICAR => Tetrahydrofolate + FAICAR in the stroma_0. 10 Formyltetrahydrofolate 5 phosphoribosyl 5 amino 4 imidazolecarboxamide formyltransferase d0 (EC 2.1.2.3), encoded by 5067997.estExt_Genemark4.C_contig_530103 or 1214522.estExt_Genewise1Plus.C_4_t20091.
- ATP + dADP <=> ADP + dATP in the cytosol_0. ATP dADP phosphotransferase (EC 2.7.4.6), encoded by 9485494.fgenesh2_kg.9__1597__TRINITY_DN13362_c0_g4_i1 or 9419035.fgenesh2_kg.4__11232__TRINITY_DN32359_c0_g1_i5 or 9558985.fgenesh2_kg.14__8973__TRINITY_DN3441_c2_g1_i1 or 9800863.fgenesh2_pm.10__126 or 9719000.fgenesh2_kg.30__6137__TRINITY_DN12449_c0_g1_i1.
- ATP + dADP <=> ADP + dATP in the stroma_0. ATP dADP phosphotransferase d0 (EC 2.7.4.6), encoded by 9419035.fgenesh2_kg.4__11232__TRINITY_DN32359_c0_g1_i5 or 9485494.fgenesh2_kg.9__1597__TRINITY_DN13362_c0_g4_i1 or 9719000.fgenesh2_kg.30__6137__TRINITY_DN12449_c0_g1_i1 or 9800863.fgenesh2_pm.10__126 or 9558985.fgenesh2_kg.14__8973__TRINITY_DN3441_c2_g1_i1.
- ATP + dADP <=> ADP + dATP in the mitochondria_0. ATP dADP phosphotransferase m0 (EC 2.7.4.6), encoded by 9485494.fgenesh2_kg.9__1597__TRINITY_DN13362_c0_g4_i1 or 9419035.fgenesh2_kg.4__11232__TRINITY_DN32359_c0_g1_i5 or 9558985.fgenesh2_kg.14__8973__TRINITY_DN3441_c2_g1_i1 or 9800863.fgenesh2_pm.10__126 or 9719000.fgenesh2_kg.30__6137__TRINITY_DN12449_c0_g1_i1.
- ATP + dADP <=> ADP + dATP in the nucleus_0. ATP dADP phosphotransferase n0 (EC 2.7.4.6), encoded by 9485494.fgenesh2_kg.9__1597__TRINITY_DN13362_c0_g4_i1 or 9419035.fgenesh2_kg.4__11232__TRINITY_DN32359_c0_g1_i5 or 9558985.fgenesh2_kg.14__8973__TRINITY_DN3441_c2_g1_i1 or 9800863.fgenesh2_pm.10__126 or 9719000.fgenesh2_kg.30__6137__TRINITY_DN12449_c0_g1_i1.
- ATP + dADP <=> ADP + dATP in the peroxisome_0. ATP dADP phosphotransferase x0 (EC 2.7.4.6), encoded by 9558985.fgenesh2_kg.14__8973__TRINITY_DN3441_c2_g1_i1 or 9719000.fgenesh2_kg.30__6137__TRINITY_DN12449_c0_g1_i1 or 9800863.fgenesh2_pm.10__126 or 9485494.fgenesh2_kg.9__1597__TRINITY_DN13362_c0_g4_i1 or 9419035.fgenesh2_kg.4__11232__TRINITY_DN32359_c0_g1_i5.
- ATP + dGDP <=> ADP + dGTP in the cytosol_0. ATP dGDP phosphotransferase (EC 2.7.4.6), encoded by 9558985.fgenesh2_kg.14__8973__TRINITY_DN3441_c2_g1_i1 or 9719000.fgenesh2_kg.30__6137__TRINITY_DN12449_c0_g1_i1 or 9800863.fgenesh2_pm.10__126 or 9485494.fgenesh2_kg.9__1597__TRINITY_DN13362_c0_g4_i1 or 9419035.fgenesh2_kg.4__11232__TRINITY_DN32359_c0_g1_i5.
- ATP + dGDP <=> ADP + dGTP in the stroma_0. ATP dGDP phosphotransferase d0 (EC 2.7.4.6), encoded by 9419035.fgenesh2_kg.4__11232__TRINITY_DN32359_c0_g1_i5 or 9485494.fgenesh2_kg.9__1597__TRINITY_DN13362_c0_g4_i1 or 9719000.fgenesh2_kg.30__6137__TRINITY_DN12449_c0_g1_i1 or 9800863.fgenesh2_pm.10__126 or 9558985.fgenesh2_kg.14__8973__TRINITY_DN3441_c2_g1_i1.
- ATP + dGDP <=> ADP + dGTP in the mitochondria_0. ATP dGDP phosphotransferase m0 (EC 2.7.4.6), encoded by 9719000.fgenesh2_kg.30__6137__TRINITY_DN12449_c0_g1_i1 or 9800863.fgenesh2_pm.10__126 or 9558985.fgenesh2_kg.14__8973__TRINITY_DN3441_c2_g1_i1 or 9419035.fgenesh2_kg.4__11232__TRINITY_DN32359_c0_g1_i5 or 9485494.fgenesh2_kg.9__1597__TRINITY_DN13362_c0_g4_i1.
- ATP + dGDP <=> ADP + dGTP in the nucleus_0. ATP dGDP phosphotransferase n0 (EC 2.7.4.6), encoded by 9419035.fgenesh2_kg.4__11232__TRINITY_DN32359_c0_g1_i5 or 9485494.fgenesh2_kg.9__1597__TRINITY_DN13362_c0_g4_i1 or 9719000.fgenesh2_kg.30__6137__TRINITY_DN12449_c0_g1_i1 or 9800863.fgenesh2_pm.10__126 or 9558985.fgenesh2_kg.14__8973__TRINITY_DN3441_c2_g1_i1.
- ATP + dGDP <=> ADP + dGTP in the peroxisome_0. ATP dGDP phosphotransferase x0 (EC 2.7.4.6), encoded by 9558985.fgenesh2_kg.14__8973__TRINITY_DN3441_c2_g1_i1 or 9719000.fgenesh2_kg.30__6137__TRINITY_DN12449_c0_g1_i1 or 9800863.fgenesh2_pm.10__126 or 9485494.fgenesh2_kg.9__1597__TRINITY_DN13362_c0_g4_i1 or 9419035.fgenesh2_kg.4__11232__TRINITY_DN32359_c0_g1_i5.
- H2O + ATP + L-Glutamine + N-Formyl-GAR => ADP + Phosphate + L-Glutamate + H+ + 5'-Phosphoribosylformylglycinamidine in the mitochondria_0. 5 Phosphoribosylformylglycinamide L glutamine amido ligase ADP forming m0 (EC 6.3.5.3), encoded by (9807371.estExt_fgenesh2_pm.C_80052 or 9340273.fgenesh2_pg.19__391 or 980478.CE980477_1369 or 8869412.g21436.t1 or 9799238.fgenesh2_pm.4__101) or (9340273.fgenesh2_pg.19__391 or 9807371.estExt_fgenesh2_pm.C_80052 or 980478.CE980477_1369 or 8869412.g21436.t1 or 9799238.fgenesh2_pm.4__101).
- ATP + L-Aspartate + 5'-Phosphoribosyl-4-carboxy-5-aminoimidazole => ADP + Phosphate + H+ + SAICAR in the stroma_0. 1 5 Phosphoribosyl 5 amino 4 carboxyimidazole L aspartate ligase ADP forming d0 (EC 6.3.2.6), encoded by 9750945.fgenesh2_kg.contig_37__3963__TRINITY_DN585_c0_g2_i2 or 9768039.fgenesh2_kg.contig_44__573__TRINITY_DN5_c21_g1_i1 or 9799879.fgenesh2_pm.6__75.
- H2O + Guanosine <=> Guanine + beta-D-Ribofuranose in the cytosol_0. Guanosine ribohydrolase (EC 3.2.2.1), encoded by unknown gene.
- PRPP + Guanine => PPi + H+ + GMP in the cytosol_0. GMP diphosphate 5 phospho alpha D ribosyltransferase (EC 2.4.2.22, 2.4.2.7, 2.4.2.8), encoded by unknown gene.
- H2O + Adenosine <=> Adenine + beta-D-Ribofuranose in the cytosol_0. N ribosyladenine ribohydrolase (EC 3.2.2.1, 3.2.2.7), encoded by 9818962.estExt_fgenesh2_pg.C_13_t20028 or 5066921.estExt_Genemark4.C_contig_430370.
- PRPP + Adenine => PPi + AMP + H+ in the cytosol_0. AMP diphosphate phospho D ribosyltransferase (EC 2.4.2.7, 2.4.2.8), encoded by 9620575.fgenesh2_kg.21__1004__TRINITY_DN3100_c0_g1_i10 or 8875208.g4091.t1.
- ATP + Sulfate => PPi + APS in the cytosol_0. sulfate adenylyltransferase (EC 2.7.7.4), encoded by 1175393.e_gw1.26.1049.1 or 9649170.fgenesh2_kg.23__9786__TRINITY_DN37908_c2_g3_i5 or 9669269.fgenesh2_kg.25__7497__TRINITY_DN128586_c0_g1_i1.
- ATP + APS => ADP + 3-phosphoadenylylsulfate + H+ in the cytosol_0. ATP:adenylylsulfate 3'-phosphotransferase (EC 2.7.1.25), encoded by unknown gene.
- ATP + Sulfate => PPi + APS in the stroma_0. sulfate adenylyltransferase d0 (EC 2.7.7.4), encoded by 9649170.fgenesh2_kg.23__9786__TRINITY_DN37908_c2_g3_i5 or 1175393.e_gw1.26.1049.1 or 9669269.fgenesh2_kg.25__7497__TRINITY_DN128586_c0_g1_i1.
- ATP + APS => ADP + 3-phosphoadenylylsulfate + H+ in the stroma_0. ATP:adenylylsulfate 3'-phosphotransferase (EC 2.7.1.25), encoded by unknown gene.
- ATP + Sulfate => PPi + APS in the nucleus_0. sulfate adenylyltransferase n0 (EC 2.7.7.4), encoded by 1175393.e_gw1.26.1049.1 or 9649170.fgenesh2_kg.23__9786__TRINITY_DN37908_c2_g3_i5 or 9669269.fgenesh2_kg.25__7497__TRINITY_DN128586_c0_g1_i1.

Genes: 9538772.fgenesh2_kg.13__3181__TRINITY_DN54419_c0_g1_i2, 9393824.fgenesh2_kg.3__5728__TRINITY_DN4262_c0_g5_i1, 9391033.fgenesh2_kg.3__2937__TRINITY_DN4262_c0_g5_i1, 8803369.MIX54422_89_32, 8858787.g20990.t1, 8869684.g7903.t1, 5062519.estExt_Genemark4.C_30_t10252, 9681962.fgenesh2_kg.26__9887__TRINITY_DN25816_c0_g1_i5, 9361731.fgenesh2_kg.1__13078__TRINITY_DN25816_c0_g1_i5, 9748771.fgenesh2_kg.contig_37__1789__TRINITY_DN74342_c0_g1_i6, 9620575.fgenesh2_kg.21__1004__TRINITY_DN3100_c0_g1_i10, 8875208.g4091.t1, 9419035.fgenesh2_kg.4__11232__TRINITY_DN32359_c0_g1_i5, 9485494.fgenesh2_kg.9__1597__TRINITY_DN13362_c0_g4_i1, 9800863.fgenesh2_pm.10__126, 9719000.fgenesh2_kg.30__6137__TRINITY_DN12449_c0_g1_i1, 9558985.fgenesh2_kg.14__8973__TRINITY_DN3441_c2_g1_i1, 9799150.fgenesh2_pm.4__13, 9805487.estExt_fgenesh2_pm.C_10091, 9463436.fgenesh2_kg.7__7484__TRINITY_DN2751_c0_g1_i5, 9799925.fgenesh2_pm.6__121, 9684229.fgenesh2_kg.27__401__TRINITY_DN13199_c0_g1_i11, 1214522.estExt_Genewise1Plus.C_4_t20091, 5067997.estExt_Genemark4.C_contig_530103, 9807746.estExt_fgenesh2_pm.C_100058, 9806264.estExt_fgenesh2_pm.C_40084, 8871095.g12320.t1, 8864704.g10080.t1, 8863657.g10524.t1, 1131747.gw1.2.482.1, 8866859.g19091.t1, 9798624.fgenesh2_pm.2__24, 9805972.estExt_fgenesh2_pm.C_30224, 9811602.estExt_fgenesh2_pm.C_contig_410046, 9592322.fgenesh2_kg.17__10219__TRINITY_DN764_c1_g1_i1, 8769214.MIX20267_3921_52, 9803366.fgenesh2_pm.26__107, 9689437.fgenesh2_kg.27__5609__TRINITY_DN66708_c0_g1_i1, 9813411.estExt_fgenesh2_pg.C_3_t10317, 9799238.fgenesh2_pm.4__101, 8869412.g21436.t1, 980478.CE980477_1369, 9340273.fgenesh2_pg.19__391, 9807371.estExt_fgenesh2_pm.C_80052, 9750945.fgenesh2_kg.contig_37__3963__TRINITY_DN585_c0_g2_i2, 9768039.fgenesh2_kg.contig_44__573__TRINITY_DN5_c21_g1_i1, 9799879.fgenesh2_pm.6__75, 1175393.e_gw1.26.1049.1, 9649170.fgenesh2_kg.23__9786__TRINITY_DN37908_c2_g3_i5, 9669269.fgenesh2_kg.25__7497__TRINITY_DN128586_c0_g1_i1, 9818962.estExt_fgenesh2_pg.C_13_t20028, 5066921.estExt_Genemark4.C_contig_430370